One subsystem of AGORA2 Salmonella enterica subsp enterica serovar Agona str 63 H 87, a genome-scale metabolic model of Salmonella enterica subsp enterica serovar Agona str 63 H 87, version 2.01: 5 reactions and 4 genes.

1. GD1b synthase
   CMP-N-acetyl-beta-neuraminate(2-) + ganglioside GM1 <-> CMP + GD1b + H+  (cytosol)
   Genes: WP_000348074.1 or SA63_RS05395

2. GD2 synthase
   N-Acetyl-D-galactosaminyl-1,4-beta-N-acetylneuraminyl-2,3-alpha-D- galactosyl-1,4-beta-D-glucosylceramide + CMP-N-acetyl-beta-neuraminate(2-) <-> CMP + GD2 + H+  (cytosol)
   Genes: WP_000348074.1 or SA63_RS05395

3. GQ1 synthase
   CMP-N-acetyl-beta-neuraminate(2-) + GT1a <-> CMP + GQ1 + H+  (cytosol)
   Genes: WP_000348074.1 or SA63_RS05395

4. GT1b synthase
   CMP-N-acetyl-beta-neuraminate(2-) + N-acetylneuraminosyl-D-galactosyl-N-acetyl-D-galactosaminyl-(N-acetylneuraminosyl)-D-galactosyl-D-glucosylceramide dianion <-> CMP + GT1b + H+  (cytosol)
   Genes: SA63_RS05395 or WP_000348074.1

5. Sialidase, Cytosol (Neu2)
   GT1b + H2O -> N-acetylneuraminate + GD1b  (cytosol)
   Genes: WP_000871527.1 or SA63_RS13305
   MetaNetX MNXR85310

Subsystem: O-glycan degradation